One subsystem of 2702.438 (emmamglass/bacterialvaginosis_interactions), a genome-scale metabolic model of Gardnerella vaginalis: 34 reactions and 34 genes.
The model file names no subsystems; reactions are grouped by the subsystem or pathway that their identifiers have in BiGG, VMH, KEGG or MetaCyc, so a group may be only a fragment of its pathway.
Gene identifiers with a prefix, such as gvg:HMPREF0421_21148, appear to be sequence matches in KEGG and can belong to other species.

reaction | equation | compartment | EC | gene rule | PMID
ATP:pseudouridine 5'-phosphotransferase | Pseudouridine + ATP <-> Pseudouridine 5'-phosphate + ADP + H+ | cytosol | 2.7.1.83 | gvg:HMPREF0421_21148 | -
P1,P4-Bis(5'-Uridyl)-Tetraphosphate Uridylohydrolase | UppppU + H2O -> UTP + UMP + H+ | cytosol | 3.6.1.17 | pas:Pars_2202 | -
CTP aminohydrolase | H2O + CTP + H+ <-> NH3 + UTP | cytosol | 3.5.4.13 | gvg:HMPREF0421_20194 | -
CTP synthase | H2O + ATP + L-Glutamine + UTP -> ADP + Phosphate + L-Glutamate + CTP + 2 H+ | cytosol | 6.3.4.2 | gvh:HMPREF9231_0452 | -
Utp:Ammonia Ligase (Adp-Forming) | ATP + NH3 + UTP -> ADP + Phosphate + CTP + 2 H+ | cytosol | 6.3.4.2 | gvh:HMPREF9231_0452 | -
Ump Kinase | ATP + H+ + UMP <-> ADP + UDP | cytosol | 2.7.4.14, 2.7.4.22, 2.7.4.4 | gvg:HMPREF0421_20809 or ske:Sked_19860 | -
Rxnqt-4150 | H2O + UMP -> Phosphate + Uridine | cytosol | 3.1.3.5 | bih:BIP78_1623 | -
Uridine:Phosphate Alpha-D-Ribosyltransferase | Uridine + Phosphate <-> Uracil + Ribose 1-phosphate | cytosol | 2.4.2.2, 2.4.2.3 | psyt:DSAG12_03462 | -
UMP diphosphorylase | Uracil + PRPP -> PPi + H+ + UMP | cytosol | 2.4.2.9 | gvg:HMPREF0421_20089 | -
dTTP:uridine 5'-phosphotransferase | Uridine + TTP <-> H+ + UMP + dTDP | cytosol | 2.7.1.48 | - | -
dUTP:uridine 5'-phosphotransferase | Uridine + dUTP <-> H+ + UMP + dUDP | cytosol | 2.7.1.48 | - | -
ATP:dUMP phosphotransferase | dUMP + ATP + H+ <-> dUDP + ADP | cytosol | 2.7.4.4, 2.7.4.9 | gvg:HMPREF0421_20269 | -
2'-Deoxyuridine 5'-diphosphate:oxidized-thioredoxin | UDP + trdrd <-> H2O + dUDP + trdox | cytosol | 1.17.4.1 | mev:Metev_0772 or gvg:HMPREF0421_21333 or gvg:HMPREF0421_21332 | -
Thioredoxin Reductase (Nadph) | NADPH + H+ + trdox <-> NADP + trdrd | cytosol | 1.6.4.5, 1.8.1.9 | tac:Ta0984 or tsm:ASU32_13775 or cmr:Cycma_1744 or gvg:HMPREF0421_20118 | -
2'-Deoxycytidine diphosphate:oxidized-thioredoxin 2'-oxidoreductase | CDP + trdrd <-> dCDP + H2O + trdox | cytosol | 1.17.4.1 | mev:Metev_0772 or gvg:HMPREF0421_21333 or gvg:HMPREF0421_21332 | -
Cytidylate Kinase | ATP + H+ + dCMP <-> ADP + dCDP | cytosol | 2.7.4.14, 2.7.4.25 | ske:Sked_19860 | -
Thymidylate Kinase | dTMP + ATP + H+ <-> dTDP + ADP | cytosol | 2.7.4.12, 2.7.4.13, 2.7.4.9 | gvg:HMPREF0421_20269 | -
deoxyuridine:orthophosphate 2-deoxy-D-ribosyltransferase | Deoxyuridine + Phosphate <-> deoxyribose-1-phosphate + Uracil | cytosol | 2.4.2.1, 2.4.2.23, 2.4.2.3 | psyt:DSAG12_03462 | -
CARBPSYN-RXN | H2CO3 + H2O + 2 ATP + L-Glutamine -> Carbamoylphosphate + 2 ADP + Phosphate + L-Glutamate + 2 H+ | cytosol | 6.3.5.5 | gvg:HMPREF0421_20758 or haxi:HAALTHF_04080n or gvg:HMPREF0421_20757 | -
ASPCARBTRANS-RXN | L-Aspartate + Carbamoylphosphate -> N-Carbamoyl-L-aspartate + Phosphate + H+ | cytosol | 2.1.3.2 | gvg:HMPREF0421_20748 | -
Dihydroorotase | H+ + N-Carbamoyl-L-aspartate <-> S-Dihydroorotate + H2O | cytosol | 3.5.2.3 | gvg:HMPREF0421_20749 | -
(S)-dihydroorotate:quinone oxidoreductase | Chinone + S-Dihydroorotate <-> Quinol + Orotate | cytosol | 1.3.5.2 | gvh:HMPREF9231_1161 | -
OPRT | Orotidylic acid + PPi + H+ <-> Orotate + PRPP | cytosol | 2.4.2.10 | gvh:HMPREF9231_0811 or bla:BLA_0674 | -
(S)-Dihydroorotate:Nad+ Oxidoreductase | NAD + S-Dihydroorotate <-> NADH + H+ + Orotate | cytosol | 1.3.1.14, 1.3.3.2 | gvg:HMPREF0421_20752 | -
Cytidine-5'-Monophosphate Phosphoribohydrolase | H2O + CMP <-> Cytosine + alpha-D-Ribose 5-phosphate | cytosol | 3.2.2.10 | prag:EKN56_03970 | -
5'-Nucleotidase (Dcmp) | dCMP + H2O -> Deoxycytidine + Phosphate | cytosol | 3.1.3.-, 3.1.3.5 | bih:BIP78_1623 | -
Cytidine-5'-Monophosphate Phosphohydrolase | H2O + CMP -> Cytidine + Phosphate | cytosol | 3.1.3.5, 3.1.3.91 | bih:BIP78_1623 | -
ODCase | H+ + Orotidylic acid -> CO2 + UMP | cytosol | 4.1.1.23 | gvh:HMPREF9231_0805 or gvg:HMPREF0421_20750 | -
Cytidylate Kinase | ATP + CMP + H+ <-> ADP + CDP | cytosol | 2.7.4.14, 2.7.4.25 | ske:Sked_19860 | -
Dctp Deaminase | dCTP + H2O + H+ <-> NH3 + dUTP | cytosol | 3.5.4.13 | gvg:HMPREF0421_20194 | -
Dutp Pyrophosphatase | dUTP + H2O -> PPi + 2 H+ + dUMP | cytosol | 3.6.1.19, 3.6.1.23 | gvh:HMPREF9231_1158 or hadh:FRZ61_49710 or cst:CLOST_0588 or gvg:HMPREF0421_20624 | -
5,10-Methylenetetrahydrofolate:dUMP C-methyltransferase | 5-10-Methylenetetrahydrofolate + dUMP -> Dihydrofolate + dTMP | cytosol | 2.1.1.45 | gvg:HMPREF0421_20547 | -
5'-nucleotidase (dTMP) | H2O + dTMP -> Thymidine + Phosphate | cytosol | 3.1.3.35, 3.1.3.5 | bih:BIP78_1623 | -
5'-Nucleotidase (Dump) | H2O + dUMP -> Phosphate + Deoxyuridine | cytosol | 3.1.3.5 | bih:BIP78_1623 | -

Subsystem: Pyrimidine metabolism